One subsystem of allOutput (diCenzo-GC/S_meliloti_pSymA_swapping), a genome-scale metabolic model of an organism or community that the file does not name: 6 reactions and 7 genes.
The model file names no subsystems; reactions are grouped by the subsystem or pathway that their identifiers have in BiGG, VMH, KEGG or MetaCyc, so a group may be only a fragment of its pathway.

1. myo-Inositol 4-phosphate phosphahydrolase, EC 3.1.3.25
   H2O + Inositol 4-phosphate => H+ + Phosphate + L-Inositol  (cytosol)
   Genes: smc03994 or smb20362 or smb20159 or smb20150

2. 2,4,6/3,5-Pentahydroxycyclohexanone hydro-lyase, EC 4.2.1.44
   2-Inosose => H2O + DKDI  (cytosol)
   Genes: smc00433

3. rxn12147, EC 3.7.1.-, 3.7.1.22
   H2O + DKDI => H+ + 5-Deoxy glucuronic acid  (cytosol)
   Genes: smc01166

4. rxn12146, EC 5.3.1.-
   5-Deoxy glucuronic acid <=> DKH  (cytosol)
   Genes: smc00432

5. myo-Inositol 1-phosphate phosphahydrolase, EC 3.1.3.25
   H2O + Inositol 1-phosphate => H+ + Phosphate + L-Inositol  (cytosol)
   Genes: smc03994 or smb20362 or smb20159 or smb20150

6. 5-Dehydro-2-deoxy-D-glyconate-6-phosphate, EC 4.1.2.29
   DKHP <=> Glycerone-phosphate + 3-Oxopropanoate  (cytosol)
   Genes: unknown gene

Genes: smc01166, smc03994, smb20362, smb20159, smb20150, smc00433, smc00432

Subsystem: Inositol phosphate metabolism